A KEGG organism pathway
Organism: Marinobacter sp. CP1 (Prokaryotes > Bacteria > other Gammaproteobacteria > Marinobacter)
The steps and any description are KEGG's general ones. This genome's genes are matched to them by orthology.
Only part of this genome's gene assignments is listed here.

Reaction sequence 1:
(1) D-Fructose 6-phosphate + D-Glyceraldehyde 3-phosphate <=> D-Erythrose 4-phosphate + D-Xylulose 5-phosphate (R01067, EC 2.2.1.1). Catalysed by transketolase: ACP86_04760.
(2) D-Erythrose 4-phosphate + D-Fructose 6-phosphate <=> Sedoheptulose 7-phosphate + D-Glyceraldehyde 3-phosphate. Sedoheptulose 7-phosphate + D-Glyceraldehyde 3-phosphate <=> D-Erythrose 4-phosphate + D-Fructose 6-phosphate (R08575, EC 2.2.1.2). Catalysed by transaldolase: ACP86_01375.
(3) Sedoheptulose 7-phosphate + D-Glyceraldehyde 3-phosphate <=> D-Ribose 5-phosphate + D-Xylulose 5-phosphate (R01641, EC 2.2.1.1). Catalysed by transketolase: ACP86_04760.
(4) D-Xylulose 5-phosphate <=> D-Ribulose 5-phosphate. D-Ribulose 5-phosphate <=> D-Xylulose 5-phosphate (R01529, EC 5.1.3.1). Catalysed by ribulose-phosphate 3-epimerase: ACP86_06950.
(5) D-Ribulose 5-phosphate <=> D-Ribose 5-phosphate. D-Ribose 5-phosphate <=> D-Ribulose 5-phosphate (R01056, EC 5.3.1.6). Catalysed by ribose 5-phosphate isomerase A: ACP86_06610.

Reaction sequence 2:
(1) beta-D-Glucose 6-phosphate => D-Glucono-1,5-lactone 6-phosphate. beta-D-Glucose 6-phosphate + NADP+ <=> D-Glucono-1,5-lactone 6-phosphate + NADPH + H+ (R02736, EC 1.1.1.363, 1.1.1.49). Catalysed by glucose-6-phosphate 1-dehydrogenase: ACP86_01035.
(2) D-Glucono-1,5-lactone 6-phosphate => 6-Phospho-D-gluconate. D-Glucono-1,5-lactone 6-phosphate + H2O <=> 6-Phospho-D-gluconate (R02035, EC 3.1.1.31). Catalysed by 6-phosphogluconolactonase: ACP86_01030.
(3) 6-Phospho-D-gluconate => 2-Dehydro-3-deoxy-6-phospho-D-gluconate. 6-Phospho-D-gluconate <=> 2-Dehydro-3-deoxy-6-phospho-D-gluconate + H2O (R02036, EC 4.2.1.12). Catalysed by phosphogluconate dehydratase: ACP86_01010.
(4) 2-Dehydro-3-deoxy-6-phospho-D-gluconate <=> D-Glyceraldehyde 3-phosphate + Pyruvate (R05605, EC 4.1.2.14). Catalysed by 2-dehydro-3-deoxyphosphogluconate aldolase / (4S)-4-hydroxy-2-oxoglutarate aldolase: ACP86_01025.

Reaction sequence 3 (genes listed for only part of it):
(1) beta-D-Glucose 6-phosphate => D-Glucono-1,5-lactone 6-phosphate. Reaction R02736 (ACP86_01035), as in step 1 of reaction sequence 2. Alternatively: beta-D-Glucose 6-phosphate + NAD+ <=> D-Glucono-1,5-lactone 6-phosphate + NADH + H+ (R10907, EC 1.1.1.363). Catalysed by glucose-6-phosphate 1-dehydrogenase: ACP86_01035.
(2) D-Glucono-1,5-lactone 6-phosphate => 6-Phospho-D-gluconate. Reaction R02035 (ACP86_01030), as in step 2 of reaction sequence 2.
(3) 6-Phospho-D-gluconate => D-Ribulose 5-phosphate. Reaction R01528 or R10221.
(4) D-Ribulose 5-phosphate <=> D-Xylulose 5-phosphate. Reaction R01529 (ACP86_06950), as in step 4 of reaction sequence 1.
(5) From the product of step 3: D-Ribulose 5-phosphate <=> D-Ribose 5-phosphate. Reaction R01056 (ACP86_06610), as in step 5 of reaction sequence 1.
(6) D-Ribose 5-phosphate + D-Xylulose 5-phosphate <=> Sedoheptulose 7-phosphate + D-Glyceraldehyde 3-phosphate. Reaction R01641 (ACP86_04760), as in step 3 of reaction sequence 1.
(7) Sedoheptulose 7-phosphate + D-Glyceraldehyde 3-phosphate <=> D-Erythrose 4-phosphate + D-Fructose 6-phosphate. Reaction R08575 (ACP86_01375), as in step 2 of reaction sequence 1.
(8) D-Erythrose 4-phosphate + D-Xylulose 5-phosphate <=> D-Fructose 6-phosphate + D-Glyceraldehyde 3-phosphate. Reaction R01067 (ACP86_04760), as in step 1 of reaction sequence 1.
(9) D-Fructose 6-phosphate <=> alpha-D-Glucose 6-phosphate. alpha-D-Glucose 6-phosphate <=> D-Fructose 6-phosphate (R13199, EC 5.3.1.9). Catalysed by glucose-6-phosphate isomerase: ACP86_12745.
(10) alpha-D-Glucose 6-phosphate <=> beta-D-Glucose 6-phosphate (R02739, EC 5.3.1.9). Catalysed by glucose-6-phosphate isomerase: ACP86_12745.

Reaction sequence 4 (genes listed for only part of it):
(1) D-Ribulose 5-phosphate + Formaldehyde <=> D-arabino-Hex-3-ulose 6-phosphate. Reaction R05338.
(2) D-arabino-Hex-3-ulose 6-phosphate <=> D-Fructose 6-phosphate. Reaction R05339.
(3) D-Fructose 6-phosphate => D-Fructose 1,6-bisphosphate. ATP + D-Fructose 6-phosphate <=> ADP + D-Fructose 1,6-bisphosphate (R00756, EC 2.7.1.11). Catalysed by ATP-dependent phosphofructokinase / diphosphate-dependent phosphofructokinase: ACP86_14490.
(4) D-Fructose 1,6-bisphosphate <=> D-Glyceraldehyde 3-phosphate. D-Fructose 1,6-bisphosphate <=> Glycerone phosphate + D-Glyceraldehyde 3-phosphate (R01068, EC 4.1.2.13). Catalysed by fructose-bisphosphate aldolase, class I: ACP86_18010; fructose-bisphosphate aldolase, class II: ACP86_04745.

Further reactions:
* D-Ribose 5-phosphate <=> 5-Phospho-alpha-D-ribose 1-diphosphate. ATP + D-Ribose 5-phosphate <=> AMP + 5-Phospho-alpha-D-ribose 1-diphosphate (R01049, EC 2.7.6.1). Catalysed by ribose-phosphate pyrophosphokinase: ACP86_11750, ACP86_14655, ACP86_20495.
* D-Glyceraldehyde 3-phosphate => 3-Phospho-D-glycerate. D-Glyceraldehyde 3-phosphate + NADP+ + H2O <=> 3-Phospho-D-glycerate + NADPH + H+ (R01058, EC 1.2.1.9). Catalysed by glyceraldehyde-3-phosphate dehydrogenase (NADP+): ACP86_00915.
* D-Fructose 6-phosphate <=> D-Fructose 1,6-bisphosphate. Diphosphate + D-Fructose 6-phosphate <=> Orthophosphate + D-Fructose 1,6-bisphosphate (R00764, EC 2.7.1.90). Catalysed by ATP-dependent phosphofructokinase / diphosphate-dependent phosphofructokinase: ACP86_14490.
* alpha-D-Glucose 6-phosphate <=> beta-D-Fructose 6-phosphate (R02740, EC 5.3.1.9). Catalysed by glucose-6-phosphate isomerase: ACP86_12745.
* D-Gluconic acid => 6-Phospho-D-gluconate. ATP + D-Gluconic acid <=> ADP + 6-Phospho-D-gluconate (R01737, EC 2.7.1.12). Catalysed by gluconokinase: ACP86_07165.
* alpha-D-Ribose 1-phosphate <=> D-Ribose 5-phosphate (R01057, EC 5.4.2.2). Catalysed by phosphomannomutase / phosphoglucomutase: ACP86_07110.

Name of this pathway: Pentose phosphate pathway - Marinobacter sp. CP1
KEGG pathway mari00030
Class: Metabolism > Carbohydrate metabolism

The pentose phosphate pathway is a process of glucose turnover that produces NADPH as reducing equivalents and pentoses as essential parts of nucleotides. There are two different phases in the pathway. One is irreversible oxidative phase in which glucose-6P is converted to ribulose-5P by oxidative decarboxylation, and NADPH is generated. The other is reversible non-oxidative phase in which phosphorylated sugars are interconverted to generate xylulose-5P, ribulose-5P, and ribose-5P. Phosphoribosyl pyrophosphate (PRPP) formed from ribose-5P is an activated compound used in the biosynthesis of histidine and purine/pyrimidine nucleotides. This pathway map also shows the Entner-Doudoroff pathway where 6-P-gluconate is dehydrated and then cleaved into pyruvate and glyceraldehyde-3P.

Modules complete in this genome:
* PRPP biosynthesis, ribose-5P => PRPP (M00005)
* Pentose phosphate pathway, non-oxidative phase, fructose-6P => ribose-5P (M00007)
* Entner-Doudoroff pathway, glucose-6P => glyceraldehyde-3P + pyruvate (M00008)
